Lactobacillus plantarum strain DietG20.2.2_EE (Tjmoutinho/Lactobacillus): Reactions with no subsystem (part 2 of 2)
Organism: Lactiplantibacillus plantarum
288 reactions and 251 genes.

143. 14-methyl-3-oxo-hexa-decanoyl-ACP:NADP+ oxidoreductase, EC 1.1.1.0
   NADPH + H+ + 14-methyl-3-oxo-hexa-decanoyl-ACP → NADP + 14-methyl-3-hydroxy-hexa-decanoyl-ACP  (cytosol)

144. 14-methyl-3-hydroxy-hexa-decanoyl-ACP hydro-lyase, EC 4.2.1.0
   14-methyl-3-hydroxy-hexa-decanoyl-ACP → H2O + 14-methyl-trans-hexa-dec-2-enoyl-ACP  (cytosol)

145. 14-methyl-trans-hexa-dec-2-enoyl-ACP:NAD+ oxidoreductase (A-specific), EC 1.3.1.0
   NADH + H+ + 14-methyl-trans-hexa-dec-2-enoyl-ACP → NAD + 14-methyl-hexa-decanoyl-ACP  (cytosol)
   Genes: 1590_._615_._peg_._359

146. DNA replication
   → DNA replication  (cytosol)
   Genes: 1590_._615_._peg_._1019 and 1590_._615_._peg_._1561 and 1590_._615_._peg_._1563 and 1590_._615_._peg_._1564 and 1590_._615_._peg_._1567 and 1590_._615_._peg_._1568 and 1590_._615_._peg_._159 and 1590_._615_._peg_._167 and 1590_._615_._peg_._168 and 1590_._615_._peg_._180 and 1590_._615_._peg_._205 and 1590_._615_._peg_._213 and 1590_._615_._peg_._214 and 1590_._615_._peg_._2416 and 1590_._615_._peg_._2800 and 1590_._615_._peg_._2812 and 1590_._615_._peg_._401 and 1590_._615_._peg_._417 and 1590_._615_._peg_._523

147. ATP:guanidinoethyyl-methyl-phosphate phosphotransferase, EC 2.7.3.7
   ATP + Guanidinoethyl methyl phosphate ⇌ ADP + H+ + N'-Phosphoguanidinoethyl methyl phosphate  (cytosol)
   Genes: 1590_._615_._peg_._3058

148. ATP:D-ribose-5-phosphate 1-phosphotransferase, EC 2.7.1.18
   ATP + H+ + ribose-5-phosphate ⇌ ADP + Ribose 1,5-bisphosphate  (cytosol)
   Genes: 1590_._615_._peg_._2321

149. isopentadecanoyl-lipoteichoic acid synthesis (n=24), linked, glucose substituted, EC 2.4.1.52
   24 UDP-glucose + Isopentadecanoyllipoteichoic acid (n=24), linked, unsubstituted ⇌ 24 UDP + Isopentadecanoyllipoteichoic acid (n=24), linked, glucose substituted  (cytosol)
   Genes: 1590_._615_._peg_._1715 or 1590_._615_._peg_._658 or 1590_._615_._peg_._659

150. isohexadecanoyl-phosphatidate cytidylyltransferase, EC 2.7.7.41
   CTP + 1,2-diisohexadecanoyl-sn-glycerol 3-phosphate ⇌ PPi + H+ + CDP-1,2-diisohexadecanoylglycerol  (cytosol)
   Genes: 1590_._615_._peg_._26

151. rxn03463, EC 2.4.99.8
   CMP-N-acetylneuraminate + GT1a ⇌ CMP + H+ + GQ1  (cytosol)
   Genes: 1590_._615_._peg_._430

152. Acylneuraminyl hydrolase, EC 3.2.1.18
   Neu5Ac + GT1b ⇌ H2O + GQ1  (cytosol)
   Genes: 1590_._615_._peg_._1624

153. Lactose galactohydrolase, EC 3.2.1.108, 3.2.1.23
   H2O + LACT ⇌ D-Glucose + Galactose  (cytosol)
   Genes: 1590_._615_._peg_._2568 or 1590_._615_._peg_._2555 or 1590_._615_._peg_._2569 or 1590_._615_._peg_._2555

154. Maltodextrin glucosidase (maltopentaose)
   H2O + Maltopentaose ⇌ D-Glucose + Maltotetraose  (cytosol)
   Genes: 1590_._615_._peg_._1401 or 1590_._615_._peg_._1404 or 1590_._615_._peg_._1419

155. Maltodextrin glucosidase (maltohexaose)
   H2O + Maltohexaose ⇌ D-Glucose + Maltopentaose  (cytosol)
   Genes: 1590_._615_._peg_._1401 or 1590_._615_._peg_._1404 or 1590_._615_._peg_._1419

156. Maltodextrin glucosidase (maltotetraose)
   H2O + Maltotetraose ⇌ D-Glucose + Amylotriose  (cytosol)
   Genes: 1590_._615_._peg_._1401 or 1590_._615_._peg_._1404 or 1590_._615_._peg_._1419

157. D-glucose aldose-ketose-isomerase, EC 5.3.1.5
   D-Glucose ⇌ D-Fructose  (cytosol)
   Genes: 1590_._615_._peg_._741

158. ATP:D-fructose 6-phosphotransferase, EC 2.7.1.1, 2.7.1.4
   ATP + D-Fructose ⇌ ADP + H+ + D-fructose-6-phosphate  (cytosol)
   Genes: 1590_._615_._peg_._1408 or 1590_._615_._peg_._1616 or 1590_._615_._peg_._3245

159. ITP:D-fructose-6-phosphate 1-phosphotransferase, EC 2.7.1.11
   ITP + D-fructose-6-phosphate ⇌ H+ + IDP + D-fructose-1,6-bisphosphate  (cytosol)
   Genes: 1590_._615_._peg_._1721 or 1590_._615_._peg_._642

160. UTP:D-fructose-6-phosphate 1-phosphotransferase, EC 2.7.1.11
   UTP + D-fructose-6-phosphate ⇌ UDP + H+ + D-fructose-1,6-bisphosphate  (cytosol)
   Genes: 1590_._615_._peg_._1721 or 1590_._615_._peg_._642

161. ADP:D-fructose-6-phosphate 1-phosphotransferase, EC 2.7.1.146
   ADP + D-fructose-6-phosphate ⇌ AMP + 2 H+ + D-fructose-1,6-bisphosphate  (cytosol)
   Genes: 1590_._615_._peg_._1594 or 1590_._615_._peg_._2196

162. CTP:D-fructose-6-phosphate 1-phosphotransferase, EC 2.7.1.11
   CTP + D-fructose-6-phosphate ⇌ H+ + CDP + D-fructose-1,6-bisphosphate  (cytosol)
   Genes: 1590_._615_._peg_._1721 or 1590_._615_._peg_._642

163. D-Mannitol-1-phosphate:NAD+ 5-oxidoreductase, EC 1.1.1.17
   NAD + D-mannitol-1-phosphate ⇌ NADH + H+ + D-fructose-6-phosphate  (cytosol)
   Genes: 1590_._615_._peg_._1363 or 1590_._615_._peg_._1363

164. D-mannose-6-phosphate aldose-ketose-isomerase, EC 5.3.1.8
   D-mannose-6-phosphate ⇌ D-fructose-6-phosphate  (cytosol)
   Genes: 1590_._615_._peg_._2324

165. D-glucose-6-phosphate aldose-ketose-isomerase, EC 5.3.1.9
   D-glucose-6-phosphate ⇌ D-fructose-6-phosphate  (cytosol)
   Genes: 1590_._615_._peg_._741

166. Maltodextrin glucosidase (maltoheptaose)
   H2O + Maltoheptaose ⇌ D-Glucose + Maltohexaose  (cytosol)
   Genes: 1590_._615_._peg_._1401 or 1590_._615_._peg_._1404 or 1590_._615_._peg_._1419

167. beta-glucosidase (methyl-alpha-D-glucoside), EC 3.2.1.21
   H2O + alpha-Methyl-D-glucoside ⇌ D-Glucose + Methanol  (cytosol)
   Genes: 1590_._615_._peg_._1624

168. beta-glucosidase, EC 3.2.1.21
   H2O + beta-Methylglucoside ⇌ D-Glucose + Methanol  (cytosol)
   Genes: 1590_._615_._peg_._1624

169. Gal-beta1->3GalNAc-beta1->4Gal-beta1->4Glc-beta1->1'Cer galactohydrolase, EC 3.2.1.23
   H2O + GA1 ⇌ Galactose + GA2  (cytosol)
   Genes: 1590_._615_._peg_._2555

170. rxn06752, EC 3.2.1.18
   H2O + GM2 ⇌ Neu5Ac + GA2  (cytosol)
   Genes: 1590_._615_._peg_._1624

171. rxn06394, EC 3.2.1.18
   Neu5Ac + LacCer ⇌ H2O + GM3  (cytosol)
   Genes: 1590_._615_._peg_._1624

172. rxn03467, EC 3.2.1.18
   H2O + GT1b ⇌ Neu5Ac + GD1b  (cytosol)
   Genes: 1590_._615_._peg_._1624

173. rxn06760, EC 3.2.1.18
   Neu5Ac + GM1 ⇌ H2O + GD1a  (cytosol)
   Genes: 1590_._615_._peg_._1624

174. rxn03185, EC 2.4.99.8
   CMP-N-acetylneuraminate + GD1a ⇌ CMP + H+ + GT1b  (cytosol)
   Genes: 1590_._615_._peg_._430

175. rxn06759, EC 2.4.99.8
   CMP-N-acetylneuraminate + GM1 ⇌ CMP + H+ + GD1b  (cytosol)
   Genes: 1590_._615_._peg_._430

176. ATP:nucleoside-phosphate phosphotransferase, EC 2.7.4.4
   ATP + Nucleoside phosphate ⇌ ADP + NDP  (cytosol)
   Genes: 1590_._615_._peg_._420

177. myristoyl-lipoteichoic acid synthesis (n=24), unlinked, D-alanine substituted
   24 ATP + 24 D-Alanine + Myristoyllipoteichoic acid (n=24), linked, unsubstituted → 24 PPi + 24 AMP + 50 H+ + Myristoyllipoteichoic acid (n=24), linked, D-alanine substituted  (cytosol)
   Genes: 1590_._615_._peg_._58

178. L-Serine hydro-lyase (adding homocysteine), EC 4.2.1.22
   L-Serine + Homocysteine ⇌ H2O + Cystathionine  (cytosol)
   Genes: 1590_._615_._peg_._1352 or 1590_._615_._peg_._1352

179. CDP-diacylglycerol synthetase (n-C14:1), EC 2.7.7.41
   CTP + 1,2-ditetradec-7-enoyl-sn-glycerol 3-phosphate ⇌ PPi + H+ + CDP-1,2-ditetradec-7-enoylglycerol  (cytosol)
   Genes: 1590_._615_._peg_._26

180. NADH dehydrogenase (menaquinone-8 & 0 protons), EC 1.6.5.3
   NADH + H+ + Menaquinone 8 → NAD + Menaquinol 8  (cytosol)
   Genes: 1590_._615_._peg_._1298

181. galactosyltransferase I (LPS core synthesis)
   UDP-glucose + glucosyl-inner core oligosaccharide lipid A ⇌ UDP + galactosyl-glucosyl-inner core oligosaccharide lipid A  (cytosol)
   Genes: 1590_._615_._peg_._1227

182. quinone reductase, EC 1.6.5.2, 1.6.5.3
   NADH + H+ + 2-Demethylmenaquinone 8 → NAD + 2-Demethylmenaquinol 8  (cytosol)
   Genes: 1590_._615_._peg_._1298

183. rxn02687, EC 1.1.1.379, 1.2.1.-
   NAD + (R)-Mandelate ⇌ NADH + H+ + Benzoylformate  (cytosol)
   Genes: 1590_._615_._peg_._1150

184. ATP:sedoheptulose 1-phosphotransferase, EC 2.7.1.3
   ATP + Volemulose ⇌ ADP + Sedoheptulose 1-phosphate  (cytosol)
   Genes: 1590_._615_._peg_._3115

185. reduced-riboflavin:NAD+ oxidoreductase, EC 1.5.1.30, 1.5.1.41
   NADH + 2 H+ + Riboflavin ⇌ NAD + Reduced riboflavin  (cytosol)
   Genes: 1590_._615_._peg_._433

186. 2-Acetolactate carboxy-lyase, EC 4.1.1.5
   H+ + ALCTT → CO2 + ACTN  (cytosol)
   Genes: 1590_._615_._peg_._48

187. NAD kinase (dTTP), EC 2.7.1.23
   NAD + TTP ⇌ NADP + H+ + dTDP  (cytosol)
   Genes: 1590_._615_._peg_._1118

188. methionyl aminopeptidase
   H2O + gly-pro-L → Glycine + L-Proline  (cytosol)
   Genes: 1590_._615_._peg_._1351 or 1590_._615_._peg_._437

189. isotetradecanoyl-phosphatidate cytidylyltransferase, EC 2.7.7.41
   CTP + 1,2-diisotetradecanoyl-sn-glycerol 3-phosphate ⇌ PPi + H+ + CDP-1,2-diisotetradecanoylglycerol  (cytosol)
   Genes: 1590_._615_._peg_._26

190. lactate oxidation, EC 1.1.2.3
   L-Lactate + Ubiquinone-8 → Pyruvate + Ubiquinol-8  (cytosol)
   Genes: 1590_._615_._peg_._1258 or 1590_._615_._peg_._1646 or 1590_._615_._peg_._2292 or 1590_._615_._peg_._2293 or 1590_._615_._peg_._806 or 1590_._615_._peg_._915

191. 2-Acetolactate pyruvate-lyase (carboxylating), EC 2.2.1.6
   TPP + ALCTT ⇌ Pyruvate + 2-Hydroxyethyl-ThPP  (cytosol)
   Genes: 1590_._615_._peg_._1726

192. Biuret amidohydrolase, EC 3.5.1.84
   H2O + H+ + Biuret ⇌ CO2 + NH3 + Urea  (cytosol)
   Genes: 1590_._615_._peg_._1752 or 1590_._615_._peg_._2039

193. D-ribose aldose-ketose-isomerase, EC 5.3.1.20
   D-Ribose ⇌ D-Ribulose  (cytosol)
   Genes: 1590_._615_._peg_._382

194. isopentadecanoyl-lipoteichoic acid synthesis (n=24), unlinked, D-alanine substituted
   24 ATP + 24 D-Alanine + Isopentadecanoyllipoteichoic acid (n=24), linked, unsubstituted → 24 PPi + 24 AMP + 48 H+ + Isopentadecanoyllipoteichoic acid (n=24), linked, D-alanine substituted  (cytosol)
   Genes: 1590_._615_._peg_._58

195. 14-methyl-trans-pentadec-2-enoyl-ACP:NAD+ oxidoreductase (A-specific), EC 1.3.1.0
   NADH + H+ + 14-methyl-trans-pentadec-2-enoyl-ACP → NAD + 14-methyl-pentadecanoyl-ACP  (cytosol)
   Genes: 1590_._615_._peg_._359

196. Undecaprenyl-diphospho-N-acetylmuramoyl-(N-acetylglucosamine)-, EC 6.3.1.2
   ATP + NH3 + Undecaprenyl-diphospho-N-acetylmuramoyl-(N-acetylglucosamine)-L-alanyl-D-glutamyl-L-lysyl-D-alanyl-D-alanine → ADP + Phosphate + H+ + Undecaprenyl-diphospho-N-acetylmuramoyl-(N-acetylglucosamine)-L-alanyl-D-glutaminyl-L-lysyl-D-alanyl-D-alanine  (cytosol)
   Genes: 1590_._615_._peg_._450 or 1590_._615_._peg_._451

197. 10-methyl-trans-undec-2-enoyl-ACP:NAD+ oxidoreductase (A-specific), EC 1.3.1.0
   NADH + H+ + 10-methyl-trans-undec-2-enoyl-ACP → NAD + 10-methyl-undecanoyl-ACP  (cytosol)
   Genes: 1590_._615_._peg_._359

198. 10-methyl-undecanoyl-ACP:malonyl-[acyl-carrier-protein] C-acyltransferase (decarboxylating), EC 2.3.1.0
   Malonyl-acyl-carrierprotein- + 10-methyl-undecanoyl-ACP → CO2 + ACP + 12-methyl-3-oxo-tridecanoyl-ACP  (cytosol)
   Genes: (1590_._615_._peg_._2857 or 1590_._615_._peg_._369) and 1590_._615_._peg_._365

199. 6-methyl-trans-hept-2-enoyl-ACP:NAD+ oxidoreductase (A-specific), EC 1.3.1.0
   NADH + H+ + 6-methyl-trans-hept-2-enoyl-ACP → NAD + 6-methyl-heptanoyl-ACP  (cytosol)
   Genes: 1590_._615_._peg_._359

200. 6-methyl-heptanoyl-ACP:malonyl-[acyl-carrier-protein] C-acyltransferase (decarboxylating), EC 2.3.1.0
   Malonyl-acyl-carrierprotein- + 6-methyl-heptanoyl-ACP → CO2 + ACP + 8-methyl-3-oxo-nonanoyl-ACP  (cytosol)
   Genes: (1590_._615_._peg_._2857 or 1590_._615_._peg_._369) and 1590_._615_._peg_._365

201. guanylate kinase (GMP:dATP)
   H+ + dATP + GMP ⇌ GDP + dADP  (cytosol)
   Genes: 1590_._615_._peg_._420

202. rxn03282, EC 1.1.1.1
   NAD + 5beta-Cholestane-3alpha,7alpha,26-triol ⇌ NADH + H+ + 3alpha,7alpha-Dihydroxy-5beta-cholestan-26-al  (cytosol)
   Genes: 1590_._615_._peg_._1281 or 1590_._615_._peg_._1592 or 1590_._615_._peg_._1932 or 1590_._615_._peg_._2099 or 1590_._615_._peg_._374

203. Isomaltose 6-alpha-D-glucanohydrolase, EC 3.2.1.10
   H2O + Brachiose → 2 D-Glucose  (cytosol)
   Genes: 1590_._615_._peg_._1401 or 1590_._615_._peg_._1404 or 1590_._615_._peg_._1419

204. RNA transcription
   → RNA transcription  (cytosol)
   Genes: (1590_._615_._peg_._846 or 1590_._615_._peg_._847) and 1590_._615_._peg_._1536 and 1590_._615_._peg_._1537 and 1590_._615_._peg_._1570 and 1590_._615_._peg_._33 and 1590_._615_._peg_._402 and 1590_._615_._peg_._848 and 1590_._615_._peg_._882 and 1590_._615_._peg_._89

205. farnesyl-diphosphate:farnesyl-diphosphate farnesyltransferase (4,4'-diapophytoene forming), EC 2.5.1.96
   2 PPi + 2 H+ + Dehydrosqualene → 2 Farnesyldiphosphate  (cytosol)
   Genes: 1590_._615_._peg_._3273

206. N-Methylhexanamide amidohydrolase, EC 3.5.1.39
   H2O + N-Methylhexanamide ⇌ Methanamine + Hexanoate  (cytosol)
   Genes: 1590_._615_._peg_._2241

207. CDP-diacylglycerol synthetase (n-C12:0), EC 2.7.7.41
   CTP + 1,2-didodecanoyl-sn-glycerol 3-phosphate ⇌ PPi + H+ + CDP-1,2-didodecanoylglycerol  (cytosol)
   Genes: 1590_._615_._peg_._26

208. alpha-D-Hexose 1-phosphate 1,6-phosphomutase, EC 5.4.2.2
   alpha-D-Hexose 1-phosphate ⇌ alpha-D-Hexose 6-phosphate  (cytosol)
   Genes: 1590_._615_._peg_._1514 or 1590_._615_._peg_._1542

209. aldehyde dehydrogenase (aminoacetaldehyde, NAD)
   H2O + NAD + Aminoacetaldehyde → NADH + Glycine + 2 H+  (cytosol)
   Genes: 1590_._615_._peg_._1529

210. Acetyl-CoA:maltose O-acetyltransferase, EC 2.3.1.79
   Acetyl-CoA + Maltose → CoA + Acetyl-maltose  (cytosol)
   Genes: 1590_._615_._peg_._2635

211. isotetradecanoyl-lipoteichoic acid synthesis (n=24), unlinked, D-alanine substituted
   24 ATP + 24 D-Alanine + Isotetradecanoyllipoteichoic acid (n=24), linked, unsubstituted → 24 PPi + 24 AMP + 48 H+ + Isotetradecanoyllipoteichoic acid (n=24), linked, D-alanine substituted  (cytosol)
   Genes: 1590_._615_._peg_._58

212. aminopeptidase, EC 3.4.13.18
   H2O + Ala-Leu → L-Alanine + L-Leucine  (cytosol)
   Genes: 1590_._615_._peg_._1351 or 1590_._615_._peg_._437

213. Secondary_alcohol:NAD+ oxidoreductase, EC 1.1.1.1
   NAD + Secondary alcohol ⇌ NADH + H+ + Ketone  (cytosol)
   Genes: 1590_._615_._peg_._1281 or 1590_._615_._peg_._1592 or 1590_._615_._peg_._1932 or 1590_._615_._peg_._2099 or 1590_._615_._peg_._374

214. myristoyl-lipoteichoic acid synthesis (n=24), linked, glucose substituted, EC 2.4.1.52
   24 UDP-glucose + Myristoyllipoteichoic acid (n=24), linked, unsubstituted ⇌ 24 UDP + Myristoyllipoteichoic acid (n=24), linked, glucose substituted  (cytosol)
   Genes: 1590_._615_._peg_._1715 or 1590_._615_._peg_._658 or 1590_._615_._peg_._659

215. Protein biosynthesis
   → Protein biosynthesis  (cytosol)
   Genes: (1590_._615_._peg_._1111 or 1590_._615_._peg_._869) and (1590_._615_._peg_._1685 or 1590_._615_._peg_._1720) and (1590_._615_._peg_._2260 or 1590_._615_._peg_._2261) and (1590_._615_._peg_._2829 or 1590_._615_._peg_._463) and (1590_._615_._peg_._302 or 1590_._615_._peg_._3159) and 1590_._615_._peg_._1020 and 1590_._615_._peg_._1021 and 1590_._615_._peg_._1086 and 1590_._615_._peg_._1558 and 1590_._615_._peg_._1560 and 1590_._615_._peg_._1562 and 1590_._615_._peg_._1569 and 1590_._615_._peg_._1634 and 1590_._615_._peg_._1639 and 1590_._615_._peg_._1674 and 1590_._615_._peg_._20 and 1590_._615_._peg_._2142 and 1590_._615_._peg_._2220 and 1590_._615_._peg_._2271 and 1590_._615_._peg_._2411 and 1590_._615_._peg_._2412 and 1590_._615_._peg_._2413 and 1590_._615_._peg_._2823 and 1590_._615_._peg_._2824 and 1590_._615_._peg_._2836 and 1590_._615_._peg_._2837 and 1590_._615_._peg_._393 and 1590_._615_._peg_._397 and 1590_._615_._peg_._408 and 1590_._615_._peg_._416 and 1590_._615_._peg_._438 and 1590_._615_._peg_._440 and 1590_._615_._peg_._524 and 1590_._615_._peg_._526 and 1590_._615_._peg_._527 and 1590_._615_._peg_._544 and 1590_._615_._peg_._560 and 1590_._615_._peg_._561 and 1590_._615_._peg_._599 and 1590_._615_._peg_._653 and 1590_._615_._peg_._71 and 1590_._615_._peg_._72 and 1590_._615_._peg_._79 and 1590_._615_._peg_._850 and 1590_._615_._peg_._851 and 1590_._615_._peg_._855 and 1590_._615_._peg_._856 and 1590_._615_._peg_._857 and 1590_._615_._peg_._858 and 1590_._615_._peg_._859 and 1590_._615_._peg_._86 and 1590_._615_._peg_._860 and 1590_._615_._peg_._861 and 1590_._615_._peg_._862 and 1590_._615_._peg_._863 and 1590_._615_._peg_._864 and 1590_._615_._peg_._865 and 1590_._615_._peg_._866 and 1590_._615_._peg_._867 and 1590_._615_._peg_._868 and 1590_._615_._peg_._87 and 1590_._615_._peg_._870 and 1590_._615_._peg_._871 and 1590_._615_._peg_._872 and 1590_._615_._peg_._873 and 1590_._615_._peg_._874 and 1590_._615_._peg_._875 and 1590_._615_._peg_._879 and 1590_._615_._peg_._880 and 1590_._615_._peg_._881 and 1590_._615_._peg_._883 and 1590_._615_._peg_._895 and 1590_._615_._peg_._896 and 1590_._615_._peg_._938 and 1590_._615_._peg_._958

216. aldehyde dehydrogenase (glyoxylate, NAD)
   H2O + NAD + Glyoxalate ⇌ NADH + 2 H+ + Oxalate  (cytosol)
   Genes: 1590_._615_._peg_._1529

217. CDP-diacylglycerol synthetase (n-C16:1), EC 2.7.7.41
   CTP + 1,2-dihexadec-9-enoyl-sn-glycerol 3-phosphate ⇌ PPi + H+ + CDP-1,2-dihexadec-9-enoylglycerol  (cytosol)
   Genes: 1590_._615_._peg_._26

218. anteisopentadecanoyl-phosphatidate cytidylyltransferase, EC 2.7.7.41
   CTP + 1,2-dianteisopentadecanoyl-sn-glycerol 3-phosphate ⇌ PPi + H+ + CDP-1,2-dianteisopentadecanoylglycerol  (cytosol)
   Genes: 1590_._615_._peg_._26

219. palmitoyl-lipoteichoic acid synthesis (n=24), unlinked, D-alanine substituted
   24 ATP + 24 D-Alanine + Palmitoyllipoteichoic acid (n=24), linked, unsubstituted → 24 PPi + 24 AMP + 48 H+ + Palmitoyllipoteichoic acid (n=24), linked, D-alanine substituted  (cytosol)
   Genes: 1590_._615_._peg_._58

220. isohexadecanoyl-lipoteichoic acid synthesis (n=24), unlinked, D-alanine substituted
   24 ATP + 24 D-Alanine + Isohexadecanoyllipoteichoic acid (n=24), linked, unsubstituted → 24 PPi + 24 AMP + 48 H+ + Isohexadecanoyllipoteichoic acid (n=24), linked, D-alanine substituted  (cytosol)
   Genes: 1590_._615_._peg_._58

221. Maltodextrin glucosidase (dextrin)
   5 H2O + Dextrin → 6 D-Glucose  (cytosol)
   Genes: 1590_._615_._peg_._1401 or 1590_._615_._peg_._1404 or 1590_._615_._peg_._1419

222. anteisopentadecanoyl-lipoteichoic acid synthesis (n=24), linked, glucose substituted, EC 2.4.1.52
   24 UDP-glucose + Anteisopentadecanoyllipoteichoic acid (n=24), linked, unsubstituted ⇌ 24 UDP + Anteisopentadecanoyllipoteichoic acid (n=24), linked, glucose substituted  (cytosol)
   Genes: 1590_._615_._peg_._1715 or 1590_._615_._peg_._658 or 1590_._615_._peg_._659

223. UDPglucosamine 4-epimerase, EC 5.1.3.16
   UDP-glucosamine ⇌ UDP-galactosamine  (cytosol)
   Genes: 1590_._615_._peg_._1040 or 1590_._615_._peg_._2566 or 1590_._615_._peg_._2796

224. Arbutin 6-phosphate glucohydrolase, EC 3.2.1.86
   H2O + Arbutin-6P ⇌ D-glucose-6-phosphate + Quinol  (cytosol)
   Genes: 1590_._615_._peg_._1861 or 1590_._615_._peg_._1971 or 1590_._615_._peg_._2597 or 1590_._615_._peg_._2610 or 1590_._615_._peg_._2611 or 1590_._615_._peg_._3019 or 1590_._615_._peg_._3020 or 1590_._615_._peg_._589 or 1590_._615_._peg_._952

225. trehalose 6-phosphate:phosphate b-D-glucosyltransferase, EC 2.4.1.216
   Phosphate + Trehalose 6-phosphate ⇌ D-glucose-6-phosphate + beta-D-Glucose 1-phosphate  (cytosol)
   Genes: 1590_._615_._peg_._1541

226. 6-phospho-beta-glucosidase
   H2O + Salicin-6P → D-glucose-6-phosphate + Saligenin  (cytosol)
   Genes: 1590_._615_._peg_._1861 or 1590_._615_._peg_._1971 or 1590_._615_._peg_._2597 or 1590_._615_._peg_._2610 or 1590_._615_._peg_._2611 or 1590_._615_._peg_._3019 or 1590_._615_._peg_._3020 or 1590_._615_._peg_._589 or 1590_._615_._peg_._952

227. citrate oxaloacetate-lyase (forming acetate from the pro-S carboxymethyl group of citrate), EC 4.1.3.6
   Citrate ⇌ Acetate + Oxaloacetate  (cytosol)
   Genes: 1590_._615_._peg_._921 or 1590_._615_._peg_._922 or 1590_._615_._peg_._920

228. ATP:erythritol 4-phosphotransferase, EC 2.7.1.27
   ATP + Phycite ⇌ ADP + D-Erythritol 4-phosphate  (cytosol)
   Genes: 1590_._615_._peg_._1781 or 1590_._615_._peg_._3051

229. 3-Oxooctodecanoyl-ACP:malonyl-[acyl-carrier-protein] C-acyltransferase (decarboxylating), EC 2.3.1.0
   hexadecanoyl-acp + Malonyl-acyl-carrierprotein- → CO2 + ACP + 3-Oxooctodecanoyl-ACP  (cytosol)
   Genes: (1590_._615_._peg_._2857 or 1590_._615_._peg_._369) and 1590_._615_._peg_._365

230. rxn04132
   H2O + 5-Hydroxyisourate → CO2 + H+ + (R)-Allantoin  (cytosol)

231. L-Lactate dehydrogenase (menaquinone), EC 1.1.2.3
   L-Lactate + Menaquinone 8 → Pyruvate + Menaquinol 8  (cytosol)
   Genes: 1590_._615_._peg_._1258 or 1590_._615_._peg_._1646 or 1590_._615_._peg_._2292 or 1590_._615_._peg_._2293 or 1590_._615_._peg_._806 or 1590_._615_._peg_._915

232. anteisopentadecanoyl-lipoteichoic acid synthesis (n=24), unlinked, D-alanine substituted
   24 ATP + 24 D-Alanine + Anteisopentadecanoyllipoteichoic acid (n=24), linked, unsubstituted → 24 PPi + 24 AMP + 47 H+ + Anteisopentadecanoyllipoteichoic acid (n=24), linked, D-alanine substituted  (cytosol)
   Genes: 1590_._615_._peg_._58

233. Se-Adenosylselenohomocysteine hydrolase, EC 3.3.1.1
   H2O + Se-Adenosylselenohomocysteine ⇌ Adenosine + Selenohomocysteine  (cytosol)
   Genes: 1590_._615_._peg_._379

234. L-Serine hydro-lyase (adding homocysteine), EC 4.2.1.22
   L-Serine + Selenohomocysteine ⇌ H2O + Selenocystathionine  (cytosol)
   Genes: 1590_._615_._peg_._1352

235. ATP:protein-L-histidine N(pi)-phosphotransferase, EC 2.7.13.1
   ATP + Protein histidine ⇌ ADP + H+ + Protein N-pros-phosphohistidine  (cytosol)
   Genes: 1590_._615_._peg_._1302 or 1590_._615_._peg_._1385 or 1590_._615_._peg_._2188

236. isotetradecanoyl-lipoteichoic acid synthesis (n=24), linked, glucose substituted, EC 2.4.1.52
   24 UDP-glucose + Isotetradecanoyllipoteichoic acid (n=24), linked, unsubstituted ⇌ 24 UDP + Isotetradecanoyllipoteichoic acid (n=24), linked, glucose substituted  (cytosol)
   Genes: 1590_._615_._peg_._1715 or 1590_._615_._peg_._658 or 1590_._615_._peg_._659

237. CDP-diacylglycerol synthetase (n-C18:1), EC 2.7.7.41
   CTP + 1,2-dioctadec-11-enoyl-sn-glycerol 3-phosphate ⇌ PPi + H+ + CDP-1,2-dioctadec-11-enoylglycerol  (cytosol)
   Genes: 1590_._615_._peg_._26

238. rxn06750, EC 2.4.99.8
   CMP-N-acetylneuraminate + GM2 ⇌ CMP + H+ + GD2  (cytosol)
   Genes: 1590_._615_._peg_._430

239. CDP-diacylglycerol synthetase (n-C16:0), EC 2.7.7.41
   CTP + 1,2-dihexadecanoyl-sn-glycerol 3-phosphate ⇌ PPi + H+ + CDP-1,2-dihexadecanoylglycerol  (cytosol)
   Genes: 1590_._615_._peg_._26

240. PPTT, EC 2.5.1.-, 2.5.1.33
   Isopentenyldiphosphate + pendp → PPi + H+ + all-trans-Hexaprenyl diphosphate  (cytosol)
   Genes: 1590_._615_._peg_._884 or 1590_._615_._peg_._885

241. trans-hexaprenyltranstransferase, EC 2.5.1.-, 2.5.1.30
   Isopentenyldiphosphate + all-trans-Hexaprenyl diphosphate → PPi + H+ + all-trans-Heptaprenyl diphosphate  (cytosol)
   Genes: 1590_._615_._peg_._884 and 1590_._615_._peg_._885

242. rxn12008, EC 2.5.1.-
   Isopentenyldiphosphate + all-trans-Heptaprenyl diphosphate → PPi + H+ + Farnesylfarnesylgeraniol  (cytosol)

243. 4-methyl-trans-pent-2-enoyl-ACP:NAD+ oxidoreductase (A-specific), EC 1.3.1.0
   NADH + H+ + 4-methyl-trans-pent-2-enoyl-ACP → NAD + 4-methyl-pentanoyl-ACP  (cytosol)
   Genes: 1590_._615_._peg_._359

244. 4-methyl-pentanoyl-ACP:malonyl-[acyl-carrier-protein] C-acyltransferase (decarboxylating), EC 2.3.1.0
   Malonyl-acyl-carrierprotein- + 4-methyl-pentanoyl-ACP → CO2 + ACP + 6-methyl-3-oxo-heptanoyl-ACP  (cytosol)
   Genes: (1590_._615_._peg_._2857 or 1590_._615_._peg_._369) and 1590_._615_._peg_._365

245. 12-methyl-trans-tridec-2-enoyl-ACP:NAD+ oxidoreductase (A-specific), EC 1.3.1.0
   NADH + H+ + 12-methyl-trans-tridec-2-enoyl-ACP → NAD + 12-methyl-tridecanoyl-ACP  (cytosol)
   Genes: 1590_._615_._peg_._359

246. 12-methyl-tridecanoyl-ACP:malonyl-[acyl-carrier-protein] C-acyltransferase (decarboxylating), EC 2.3.1.0
   Malonyl-acyl-carrierprotein- + 12-methyl-tridecanoyl-ACP → CO2 + ACP + 14-methyl-3-oxo-pentadecanoyl-ACP  (cytosol)
   Genes: (1590_._615_._peg_._2857 or 1590_._615_._peg_._369) and 1590_._615_._peg_._365

247. [Protein]-L-serine epimerase, EC 5.1.1.16
   Protein serine ⇌ [Protein]-D-serine  (cytosol)
   Genes: 1590_._615_._peg_._2212

248. ADP:D-ribose-5-phosphate adenylyltransferase, EC 2.7.7.35
   ADP + ribose-5-phosphate ⇌ Phosphate + ADPribose  (cytosol)
   Genes: 1590_._615_._peg_._808

249. CMP-N-acetylneuraminate:alpha-N-acetylneuraminyl-2,3-beta-D-galactoside alpha-2,8-N-acetylneuraminyltransferase, EC 2.4.99.8
   CMP-N-acetylneuraminate + alpha-N-Acetylneuraminyl-2,3-beta-D-galactosyl-R ⇌ CMP + H+ + alpha-N-Acetylneuraminyl-2,8-alpha-N-acetylneuraminyl-2,3-beta-D- galactosyl-R  (cytosol)
   Genes: 1590_._615_._peg_._430

250. isohexadecanoyl-lipoteichoic acid synthesis (n=24), linked, glucose substituted, EC 2.4.1.52
   24 UDP-glucose + Isohexadecanoyllipoteichoic acid (n=24), linked, unsubstituted ⇌ 24 UDP + Isohexadecanoyllipoteichoic acid (n=24), linked, glucose substituted  (cytosol)
   Genes: 1590_._615_._peg_._1715 or 1590_._615_._peg_._658 or 1590_._615_._peg_._659

251. Lysolecithin 2,3-acylmutase, EC 5.4.1.1
   3-Lysolecithin ⇌ 2-Lysolecithin  (cytosol)
   Genes: 1590_._615_._peg_._2690

252. ADP:alpha-D-aldose-1-phosphate adenylyltransferase, EC 2.7.7.36
   ADP + beta-L-Aldose 1-phosphate ⇌ Phosphate + H+ + ADP-aldose  (cytosol)
   Genes: 1590_._615_._peg_._608

253. isopentadecanoyl-phosphatidate cytidylyltransferase, EC 2.7.7.41
   CTP + 1,2-diisopentadecanoyl-sn-glycerol 3-phosphate ⇌ PPi + H+ + CDP-1,2-diisopentadecanoylglycerol  (cytosol)
   Genes: 1590_._615_._peg_._26

254. Dihydrolipoamide:NAD+ oxidoreductase, EC 1.8.1.4
   NAD + Dihydrolipoamide ⇌ NADH + H+ + Lipoamide  (cytosol)
   Genes: 1590_._615_._peg_._1748

255. 6-phospho-beta-D-glucosyl-(1->4)-D-glucose 6-phosphoglucohydrolase, EC 3.2.1.86
   H2O + cellobiose 6-phoshate → D-Glucose + D-glucose-6-phosphate  (cytosol)
   Genes: (1590_._615_._peg_._1861 or 1590_._615_._peg_._1971 or 1590_._615_._peg_._2597 or 1590_._615_._peg_._2610 or 1590_._615_._peg_._2611 or 1590_._615_._peg_._3019 or 1590_._615_._peg_._3020 or 1590_._615_._peg_._589 or 1590_._615_._peg_._952) or (1590_._615_._peg_._1861 or 1590_._615_._peg_._1971 or 1590_._615_._peg_._2597 or 1590_._615_._peg_._2610 or 1590_._615_._peg_._2611 or 1590_._615_._peg_._3019 or 1590_._615_._peg_._3020 or 1590_._615_._peg_._589 or 1590_._615_._peg_._952)

256. 8-methyl-trans-non-2-enoyl-ACP:NAD+ oxidoreductase (A-specific), EC 1.3.1.0
   NADH + H+ + 8-methyl-trans-non-2-enoyl-ACP → NAD + 8-methyl-nonanoyl-ACP  (cytosol)
   Genes: 1590_._615_._peg_._359

257. 8-methyl-nonanoyl-ACP:malonyl-[acyl-carrier-protein] C-acyltransferase (decarboxylating), EC 2.3.1.0
   Malonyl-acyl-carrierprotein- + 8-methyl-nonanoyl-ACP → CO2 + ACP + 10-methyl-3-oxo-undecanoyl-ACP  (cytosol)
   Genes: (1590_._615_._peg_._2857 or 1590_._615_._peg_._369) and 1590_._615_._peg_._365

258. Undecaprenyl-diphospho-N-acetylmuramoyl-(N-acetylglucosamine)-, EC 6.3.1.2
   ATP + NH3 + Undecaprenyl-diphospho-N-acetylmuramoyl--N-acetylglucosamine-L-ala-D-glu-meso-2-6-diaminopimeloyl-D-ala-D-ala → ADP + Phosphate + H+ + Undecaprenyl-diphospho-N-acetylmuramoyl-(N-acetylglucosamine)-L-alanyl-D-glutaminyl-meso-2,6-diaminopimeloyl-D-alanyl-D-alanine  (cytosol)
   Genes: 1590_._615_._peg_._450 or 1590_._615_._peg_._451

259. adenylate kinase (Inorganic triphosphate)
   AMP + Triphosphate ⇌ ADP + PPi  (cytosol)
   Genes: 1590_._615_._peg_._877

260. rxn04133
   H2O + 5-Hydroxyisourate → CO2 + H+ + Allantoin  (cytosol)

261. Acetamide amidohydrolase, EC 3.5.1.4
   H2O + Acetamide → NH3 + Acetate  (cytosol)
   Genes: 1590_._615_._peg_._959

262. hydrogen peroxide reductase (thioredoxin), EC 1.11.1.-
   H2O2 + trdrd → 2 H2O + trdox  (cytosol)
   Genes: Thioredoxin or Thioredoxin or Thioredoxin

263. trans-Octodec-2-enoyl-ACP:NAD+ oxidoreductase (A-specific), EC 1.3.1.0
   NADH + H+ + trans-Octodec-2-enoyl-ACP → NAD + Octodecanoyl-ACP  (cytosol)
   Genes: 1590_._615_._peg_._359

264. CDP-diacylglycerol synthetase (n-C14:0), EC 2.7.7.41
   CTP + 1,2-ditetradecanoyl-sn-glycerol 3-phosphate ⇌ PPi + H+ + CDP-1,2-ditetradecanoylglycerol  (cytosol)
   Genes: 1590_._615_._peg_._26

265. 2-dehydropantoate formaldehyde-lyase (3-methyl-2-oxobutanoate-forming), EC 2.1.2.11, 4.1.2.12
   2-Dehydropantoate ⇌ Formaldehyde + 3-Methyl-2-oxobutanoate  (cytosol)
   Genes: 1590_._615_._peg_._2965

266. formaldehyde:NAD+ oxidoreductase (mycothiol-formylating), EC 1.2.1.-, 1.2.1.66
   NAD + Formaldehyde + Mycothiol ⇌ NADH + H+ + S-Formylmycothiol  (cytosol)
   Genes: 1590_._615_._peg_._1150

267. rxn11584, EC 3.1.8.1
   H2O + Aryl dialkyl phosphate ⇌ H+ + Phenol + Dialkyl phosphate  (cytosol)
   Genes: 1590_._615_._peg_._2794

268. 2-octaprenylphenol hydroxylase
   O2 + 2 2-Octaprenylphenol → 2 2-Octaprenyl-6-hydroxyphenol  (cytosol)

269. Lysophospholipase L2 (2-acylglycerophosphoglycerol, n-C18:0), EC 3.1.1.5
   H+ + ocdca + Glycerophosphoglycerol → H2O + 2-Acyl-sn-glycero-3-phosphoglycerol octadecanoyl  (cytosol)

270. Phospholipase A1 (phosphatidylglycerol, n-C18:0) (periplasm), EC 3.1.1.32
   H+ + ocdca + 2-Acyl-sn-glycero-3-phosphoglycerol octadecanoyl → H2O + Phosphatidylglycerol dioctadecanoyl  (cytosol)

271. stearoyl-cardiolipin synthase
   2 Phosphatidylglycerol dioctadecanoyl → Glycerol + Stearoylcardiolipin (B. subtilis)  (cytosol)

272. CDP-glycerol:poly(glycerophosphate) glycerophosphotransferase, EC 2.7.8.12
   45 CDPglycerol + N-Acetyl-beta-D-mannosaminyl-1,4-N-acetyl-D- glucosaminyldiphosphoundecaprenol → 45 CMP + 45 H+ + Prenol-45n teichoic acid  (cytosol)

273. Poly(glycerol-phosphate) alpha-glucosyltransferase, EC 2.4.1.52
   45 UDP-glucose + Prenol-45n teichoic acid ⇌ 45 UDP + Prenol-45n teichoic acid-glucose substituted  (cytosol)
   Genes: 1590_._615_._peg_._1715 or 1590_._615_._peg_._658 or 1590_._615_._peg_._659

274. D-alanine-poly(phosphoribitol) ligase, EC 6.1.1.13
   45 ATP + 45 D-Alanine + Prenol-45n teichoic acid → 45 PPi + 45 AMP + 90 H+ + Prenol-45n teichoic acid-alanine substituted  (cytosol)
   Genes: 1590_._615_._peg_._55 and 1590_._615_._peg_._56 and 1590_._615_._peg_._58

275. 2-octaprenyl-6-methoxyphenol hydroxylase
   O2 + 2-Octaprenyl-6-methoxyphenol → H2O + 2-Octaprenyl-6-methoxy-1,4-benzoquinone  (cytosol)

276. TECA4S
   H2O + 30 UDP-glucose + 30 UDP-N-acetyl-D-galactosamine → 30 UDP + 30 H+ + 30 UMP + tcam  (cytosol)

277. Lysophospholipase L2 (2-acylglycerophosphoethanolamine, n-C18:0), EC 3.1.1.5
   H+ + Glycerophosphoethanolamine + ocdca → H2O + 2-Acyl-sn-glycero-3-phosphoethanolamine (n-C18:0)  (cytosol)

278. Phospholipase A1 (phosphatidylethanolamine, n-C18:0) (periplasm), EC 3.1.1.32
   H+ + ocdca + 2-Acyl-sn-glycero-3-phosphoethanolamine (n-C18:0) → H2O + phosphatidylethanolamine dioctadecanoyl  (cytosol)

279. Adenosine 3',5'-bisphosphate 3'-phosphohydrolase, EC 3.1.3.7
   H2O + Adenosine 3-5-bisphosphate → Phosphate + AMP  (cytosol)

280. Methyltransferase, EC 2.1.1.-
   S-Adenosyl-L-methionine + Tetrahydropteroyltri-L-glutamate → S-Adenosyl-homocysteine + H+ + 5-Methyltetrahydropteroyltri-L-glutamate  (cytosol)
   Genes: 1590_._615_._peg_._200 or 1590_._615_._peg_._611

281. S-Adenosyl-L-methionine:unsaturated-phospholipid methyltransferase (methenylating), EC 2.1.1.16
   S-Adenosyl-L-methionine + Phospholipid olefinic fatty acid ⇌ S-Adenosyl-homocysteine + H+ + Phospholipid methylene fatty acid  (cytosol)
   Genes: 1590_._615_._peg_._2520

282. S-adenosylmethione:2-demthylmenaquinone methyltransferase (menaquinone 7)
   S-Adenosyl-homocysteine + H+ + Menaquinone 7 → S-Adenosyl-L-methionine + 2dmmq7  (cytosol)

283. 1,4-dihydroxy-2-naphthoate octaprenyltransferase
   NADH + CO2 + PPi + H+ + 2dmmq7 → NAD + 1-4-Dihydroxy-2-naphthoate + all-trans-Heptaprenyl diphosphate  (cytosol)

284. ADP:alpha-D-aldose-1-phosphate adenylyltransferase, EC 2.7.7.36
   ADP + Glucose-1-phosphate ⇌ Phosphate + ADPglucose  (cytosol)
   Genes: 1590_._615_._peg_._608

285. glycogen synthase (ADPGlc), EC 2.4.1.21
   ADPglucose + glycogen(n-1) ⇌ ADP + Glycogen  (cytosol)
   Genes: 1590_._615_._peg_._1547

286. 1,4-alpha-glucan-branching enzyme
   Phosphate + Glycogen ⇌ Glucose-1-phosphate + glycogen(n-1)  (cytosol)
   Genes: 1590_._615_._peg_._1546

287. biotin-carboxyl-carrier-protein:carbon-dioxide ligase (ADP-forming), EC 6.3.4.14
   ATP + H2CO3 + Holo-[carboxylase] ⇌ ADP + Phosphate + H+ + Carboxybiotin-carboxyl-carrier protein  (cytosol)
   Genes: (1590_._615_._peg_._1273 or 1590_._615_._peg_._3068) and (1590_._615_._peg_._2855 or 1590_._615_._peg_._362)

288. Acetyl-CoA:carbon-dioxide ligase (ADP-forming), EC 6.4.1.2
   Acetyl-CoA + Carboxybiotin-carboxyl-carrier protein → Malonyl-CoA + Holo-[carboxylase]  (cytosol)
   Genes: (1590_._615_._peg_._2853 or 1590_._615_._peg_._360) and (1590_._615_._peg_._2854 or 1590_._615_._peg_._361)